Pathway: 2-Oxocarboxylic acid metabolism - Paenalcaligenes hominis
KEGG pathway phn01210
Organism: Paenalcaligenes hominis (Prokaryotes > Bacteria > Betaproteobacteria > Paenalcaligenes)
Projected from a reference pathway through KEGG orthologs, so not all of it need apply to this organism.
Class: Pathway map

Citrate cycle, first carbon oxidation, oxaloacetate => 2-oxoglutarate (module M00010, complete in this genome):
1. Oxaloacetate + Acetyl-CoA => Citrate. Citrate + CoA <=> Acetyl-CoA + H2O + Oxaloacetate (R00351, EC 2.3.3.1, 2.3.3.5). Catalysed by citrate synthase: PAEH1_12325; 2-methylcitrate synthase: PAEH1_12285.
2. Citrate => Isocitrate. Citrate <=> cis-Aconitate + H2O (R01325, EC 4.2.1.3). Catalysed by aconitate hydratase A / 2-methylisocitrate dehydratase: PAEH1_09285. Then: Isocitrate <=> cis-Aconitate + H2O (R01900, EC 4.2.1.3). Catalysed by aconitate hydratase A / 2-methylisocitrate dehydratase: PAEH1_09285. Alternatively: Citrate <=> Isocitrate (R01324, EC 4.2.1.3). Catalysed by aconitate hydratase A / 2-methylisocitrate dehydratase: PAEH1_09285.
3. Isocitrate => 2-Oxoglutarate. Isocitrate + NADP+ <=> Oxalosuccinate + NADPH + H+ (R01899, EC 1.1.1.42). Catalysed by isocitrate dehydrogenase: PAEH1_05630. Then: Oxalosuccinate <=> 2-Oxoglutarate + CO2 (R00268, EC 1.1.1.42). Catalysed by isocitrate dehydrogenase: PAEH1_05630. Alternatively: Isocitrate + NADP+ <=> 2-Oxoglutarate + CO2 + NADPH + H+ (R00267, EC 1.1.1.42). Catalysed by isocitrate dehydrogenase: PAEH1_05630.

Ornithine biosynthesis, glutamate => ornithine (module M00028, complete in this genome):
1. L-Glutamate => N-Acetyl-L-glutamate. Acetyl-CoA + L-Glutamate <=> CoA + N-Acetyl-L-glutamate (R00259, EC 2.3.1.1). Catalysed by glutamate N-acetyltransferase / amino-acid N-acetyltransferase: PAEH1_06725.
2. N-Acetyl-L-glutamate => N-Acetyl-L-glutamate 5-phosphate. ATP + N-Acetyl-L-glutamate <=> ADP + N-Acetyl-L-glutamate 5-phosphate (R02649, EC 2.7.2.8). Catalysed by acetylglutamate kinase: PAEH1_09975.
3. N-Acetyl-L-glutamate 5-phosphate => N-Acetyl-L-glutamate 5-semialdehyde. N-Acetyl-L-glutamate 5-semialdehyde + Orthophosphate + NADP+ <=> N-Acetyl-L-glutamate 5-phosphate + NADPH + H+ (R03443, EC 1.2.1.38). Catalysed by N-acetyl-gamma-glutamyl-phosphate reductase: PAEH1_06540.
4. N-Acetyl-L-glutamate 5-semialdehyde => N-Acetylornithine. N-Acetylornithine + 2-Oxoglutarate <=> N-Acetyl-L-glutamate 5-semialdehyde + L-Glutamate (R02283, EC 2.6.1.11). Catalysed by acetylornithine/N-succinyldiaminopimelate aminotransferase: PAEH1_08345.
5. N-Acetylornithine => L-Ornithine. N-Acetylornithine + L-Glutamate <=> L-Ornithine + N-Acetyl-L-glutamate (R02282, EC 2.3.1.35). Catalysed by glutamate N-acetyltransferase / amino-acid N-acetyltransferase: PAEH1_06725.

Ectoine biosynthesis, aspartate => ectoine (module M00033, complete in this genome):
1. L-Aspartate => 4-Phospho-L-aspartate. ATP + L-Aspartate <=> ADP + 4-Phospho-L-aspartate (R00480, EC 2.7.2.4). Catalysed by aspartate kinase: PAEH1_12045.
2. 4-Phospho-L-aspartate => L-Aspartate 4-semialdehyde. L-Aspartate 4-semialdehyde + Orthophosphate + NADP+ <=> 4-Phospho-L-aspartate + NADPH + H+ (R02291, EC 1.2.1.11). Catalysed by aspartate-semialdehyde dehydrogenase: PAEH1_02415.
3. L-Aspartate 4-semialdehyde => L-2,4-Diaminobutanoate. L-Glutamate + L-Aspartate 4-semialdehyde <=> 2-Oxoglutarate + L-2,4-Diaminobutanoate (R06977, EC 2.6.1.76). Catalysed by diaminobutyrate-2-oxoglutarate transaminase: PAEH1_04730.
4. L-2,4-Diaminobutanoate => N(gamma)-Acetyldiaminobutyrate. L-2,4-Diaminobutanoate + Acetyl-CoA <=> N(gamma)-Acetyldiaminobutyrate + CoA (R06978, EC 2.3.1.178). Catalysed by L-2,4-diaminobutyric acid acetyltransferase: PAEH1_04735.
5. N(gamma)-Acetyldiaminobutyrate => Ectoine. N(gamma)-Acetyldiaminobutyrate <=> H2O + Ectoine (R06979, EC 4.2.1.108). Catalysed by L-ectoine synthase: ectC (PAEH1_04725).

Valine/isoleucine biosynthesis, pyruvate => valine / 2-oxobutanoate => isoleucine (module M00019, partly present):
1. Pyruvate => (S)-2-Acetolactate. (S)-2-Acetolactate + CO2 <=> 2 Pyruvate (R00226, EC 2.2.1.6). Catalysed by acetolactate synthase I/II/III large subunit: PAEH1_03460, PAEH1_07365; acetolactate synthase I/III small subunit: PAEH1_05450.
2. (S)-2-Acetolactate <=> 3-Hydroxy-3-methyl-2-oxobutanoic acid (R05071, EC 1.1.1.86). Catalysed by ketol-acid reductoisomerase: PAEH1_05445.
3. 3-Hydroxy-3-methyl-2-oxobutanoic acid => (R)-2,3-Dihydroxy-3-methylbutanoate. (R)-2,3-Dihydroxy-3-methylbutanoate + NADP+ <=> 3-Hydroxy-3-methyl-2-oxobutanoic acid + NADPH + H+ (R04440, EC 1.1.1.86). Catalysed by ketol-acid reductoisomerase: PAEH1_05445.
- Alternative to steps 2-3: (S)-2-Acetolactate => (R)-2,3-Dihydroxy-3-methylbutanoate. (R)-2,3-Dihydroxy-3-methylbutanoate + NADP+ <=> (S)-2-Acetolactate + NADPH + H+ (R04439, EC 1.1.1.86). Catalysed by ketol-acid reductoisomerase: PAEH1_05445.
4. (R)-2,3-Dihydroxy-3-methylbutanoate => 3-Methyl-2-oxobutanoic acid. (R)-2,3-Dihydroxy-3-methylbutanoate <=> 3-Methyl-2-oxobutanoic acid + H2O (R04441, EC 4.2.1.9). Catalysed by dihydroxy-acid dehydratase: PAEH1_10525.
5. 3-Methyl-2-oxobutanoic acid <=> L-Valine. Reaction R01214. No gene is listed for this step.
6. New starting compound: 2-Oxobutanoate => (S)-2-Aceto-2-hydroxybutanoate. Pyruvate + 2-Oxobutanoate <=> (S)-2-Aceto-2-hydroxybutanoate + CO2 (R08648, EC 2.2.1.6). Catalysed by acetolactate synthase I/II/III large subunit: PAEH1_03460, PAEH1_07365; acetolactate synthase I/III small subunit: PAEH1_05450.
7. (S)-2-Aceto-2-hydroxybutanoate <=> (R)-3-Hydroxy-3-methyl-2-oxopentanoate (R05069, EC 1.1.1.86). Catalysed by ketol-acid reductoisomerase: PAEH1_05445.
8. (R)-3-Hydroxy-3-methyl-2-oxopentanoate => (R)-2,3-Dihydroxy-3-methylpentanoate. (R)-2,3-Dihydroxy-3-methylpentanoate + NADP+ <=> (R)-3-Hydroxy-3-methyl-2-oxopentanoate + NADPH + H+ (R05068, EC 1.1.1.86). Catalysed by ketol-acid reductoisomerase: PAEH1_05445.
9. (R)-2,3-Dihydroxy-3-methylpentanoate => (S)-3-Methyl-2-oxopentanoic acid. (R)-2,3-Dihydroxy-3-methylpentanoate <=> (S)-3-Methyl-2-oxopentanoic acid + H2O (R05070, EC 4.2.1.9). Catalysed by dihydroxy-acid dehydratase: PAEH1_10525.
10. (S)-3-Methyl-2-oxopentanoic acid <=> L-Isoleucine. Reaction R02199. No gene is listed for this step.

Further reactions:
- (R)-2-Methylmalate => 2-Methylmaleate. (R)-2-Methylmalate <=> 2-Methylmaleate + H2O (R03896, EC 4.2.1.35). Catalysed by 3-isopropylmalate/(R)-2-methylmalate dehydratase large subunit: PAEH1_02430; 3-isopropylmalate/(R)-2-methylmalate dehydratase small subunit: PAEH1_02425.
- 2-Methylmaleate => D-erythro-3-Methylmalate. 2-Methylmaleate + H2O <=> D-erythro-3-Methylmalate (R03898, EC 4.2.1.35). Catalysed by 3-isopropylmalate/(R)-2-methylmalate dehydratase large subunit: PAEH1_02430; 3-isopropylmalate/(R)-2-methylmalate dehydratase small subunit: PAEH1_02425.
- alpha-Isopropylmalate => 2-Isopropylmaleate. alpha-Isopropylmalate <=> 2-Isopropylmaleate + H2O (R03968, EC 4.2.1.33). Catalysed by 3-isopropylmalate/(R)-2-methylmalate dehydratase large subunit: PAEH1_02430; 3-isopropylmalate/(R)-2-methylmalate dehydratase small subunit: PAEH1_02425.
- 2-Isopropylmaleate => (2R,3S)-3-Isopropylmalate. (2R,3S)-3-Isopropylmalate <=> 2-Isopropylmaleate + H2O (R04001, EC 4.2.1.33). Catalysed by 3-isopropylmalate/(R)-2-methylmalate dehydratase large subunit: PAEH1_02430; 3-isopropylmalate/(R)-2-methylmalate dehydratase small subunit: PAEH1_02425.
- 2-Oxoglutarate => Succinyl-CoA. 2-Oxoglutarate + CoA + NAD+ <=> Succinyl-CoA + CO2 + NADH + H+ (R08549, EC 1.2.1.105). Catalysed by 2-oxoglutarate dehydrogenase E1 component: PAEH1_12335; dihydrolipoyl dehydrogenase: PAEH1_02135, PAEH1_02175, PAEH1_12345; 2-oxoglutarate dehydrogenase E2 component (dihydrolipoamide succinyltransferase): PAEH1_12340.
- 2-Oxoadipate => Glutaryl-CoA. 2-Oxoadipate + CoA + NAD+ <=> Glutaryl-CoA + CO2 + NADH + H+ (R01933, EC 1.2.1.-). Catalysed by dihydrolipoyl dehydrogenase: PAEH1_02135, PAEH1_02175, PAEH1_12345; 2-oxoglutarate dehydrogenase E2 component (dihydrolipoamide succinyltransferase): PAEH1_12340.
- 2-Oxoadipate <=> L-2-Aminoadipate. L-2-Aminoadipate + 2-Oxoglutarate <=> 2-Oxoadipate + L-Glutamate (R01939, EC 2.6.1.39). Catalysed by 2-aminoadipate transaminase: PAEH1_07660.
- Pyruvate => Acetyl-CoA. Pyruvate + CoA + NAD+ <=> Acetyl-CoA + CO2 + NADH + H+ (R00209, EC 1.2.1.104). Catalysed by pyruvate dehydrogenase E1 component: PAEH1_02145; dihydrolipoyl dehydrogenase: PAEH1_02135, PAEH1_02175, PAEH1_12345.
- 3-Methyl-2-oxobutanoic acid => 2-Methylpropanoyl-CoA. 3-Methyl-2-oxobutanoic acid + CoA + NAD+ <=> 2-Methylpropanoyl-CoA + CO2 + NADH + H+ (R01210, EC 1.2.1.25). Catalysed by 2-oxoisovalerate dehydrogenase E1 component subunit alpha: PAEH1_03005; 2-oxoisovalerate dehydrogenase E1 component subunit beta: PAEH1_03000; dihydrolipoyl dehydrogenase: PAEH1_02135, PAEH1_02175, PAEH1_12345; 2-oxoisovalerate dehydrogenase E2 component (dihydrolipoyl transacylase): PAEH1_02995.
- (S)-3-Methyl-2-oxopentanoic acid => (S)-2-Methylbutanoyl-CoA. (S)-3-Methyl-2-oxopentanoic acid + CoA + NAD+ <=> (S)-2-Methylbutanoyl-CoA + CO2 + NADH + H+ (R03171, EC 1.2.1.25). Catalysed by 2-oxoisovalerate dehydrogenase E1 component subunit alpha: PAEH1_03005; 2-oxoisovalerate dehydrogenase E1 component subunit beta: PAEH1_03000; dihydrolipoyl dehydrogenase: PAEH1_02135, PAEH1_02175, PAEH1_12345; 2-oxoisovalerate dehydrogenase E2 component (dihydrolipoyl transacylase): PAEH1_02995.
- alpha-Isopropylmalate => (2R,3S)-3-Isopropylmalate. (2R,3S)-3-Isopropylmalate <=> alpha-Isopropylmalate (R10170, EC 4.2.1.33). Catalysed by 3-isopropylmalate/(R)-2-methylmalate dehydratase large subunit: PAEH1_02430; 3-isopropylmalate/(R)-2-methylmalate dehydratase small subunit: PAEH1_02425.
- 4-Methyl-2-oxopentanoate => 3-Methylbutanoyl-CoA. 4-Methyl-2-oxopentanoate + CoA + NAD+ <=> 3-Methylbutanoyl-CoA + CO2 + NADH + H+ (R01651, EC 1.2.1.25). Catalysed by 2-oxoisovalerate dehydrogenase E1 component subunit alpha: PAEH1_03005; 2-oxoisovalerate dehydrogenase E1 component subunit beta: PAEH1_03000; dihydrolipoyl dehydrogenase: PAEH1_02135, PAEH1_02175, PAEH1_12345; 2-oxoisovalerate dehydrogenase E2 component (dihydrolipoyl transacylase): PAEH1_02995.
- L-Alanine <=> Pyruvate. L-Alanine + Glyoxylate <=> Pyruvate + Glycine (R00369, EC 2.6.1.-). Catalysed by 2-aminoadipate transaminase: PAEH1_07660.
- 2-(2'-Methylthio)ethylmalic acid <=> 3-(2'-Methylthio)ethylmalic acid (R08620, EC 4.2.1.170). Catalysed by 3-isopropylmalate/(R)-2-methylmalate dehydratase large subunit: PAEH1_02430.
- 2-(3'-Methylthio)propylmalic acid <=> 3-(3'-Methylthio)propylmalic acid (R08624, EC 4.2.1.170). Catalysed by 3-isopropylmalate/(R)-2-methylmalate dehydratase large subunit: PAEH1_02430.
- 2-(4'-Methylthio)butylmalic acid <=> 3-(4'-Methylthio)butylmalic acid (R08628, EC 4.2.1.170). Catalysed by 3-isopropylmalate/(R)-2-methylmalate dehydratase large subunit: PAEH1_02430.
- 2-(5'-Methylthio)pentylmalic acid <=> 3-(5'-Methylthio)pentylmalic acid (R08634, EC 4.2.1.170). Catalysed by 3-isopropylmalate/(R)-2-methylmalate dehydratase large subunit: PAEH1_02430.
- 2-(6'-Methylthio)hexylmalic acid <=> 3-(6'-Methylthio)hexylmalic acid (R08641, EC 4.2.1.170). Catalysed by 3-isopropylmalate/(R)-2-methylmalate dehydratase large subunit: PAEH1_02430.
- 2-(7'-Methylthio)heptylmalic acid <=> 3-(7'-Methylthio)heptylmalic acid (R08645, EC 4.2.1.170). Catalysed by 3-isopropylmalate/(R)-2-methylmalate dehydratase large subunit: PAEH1_02430.

Modules complete in this genome:
- Ornithine biosynthesis, glutamate => ornithine (M00028)
- Ectoine biosynthesis, aspartate => ectoine (M00033)
- Citrate cycle, first carbon oxidation, oxaloacetate => 2-oxoglutarate (M00010)
